One carbon pool by folate in Cryptococcus gattii
Subsystem of Cryptococcus_gattii_nt_10_gca_000935105.Cryp_gatt_NT-10_V1-O--161.4899768061569 (zoey-rw/soil_microbe_GEMs), a genome-scale metabolic model of Cryptococcus gattii. It holds 6 reactions and 5 genes.
The model file names no subsystems; reactions are grouped by the subsystem or pathway that their identifiers have in BiGG, VMH, KEGG or MetaCyc, so a group may be only a fragment of its pathway.

reaction | equation | compartment | EC | gene rule | PMID
5-methyltetrahydrofolate:NAD+ oxidoreductase (1.5.1.20) | 5-methyltetrahydrofolate(2-) + NAD(1-) <=> H+ + (6R)-5,10-methylenetetrahydrofolate(2-) + NADH(2-) | cytosol | 1.5.1.20 | KJE02622 or KJE02998 | -
5.10-methylenetetrahydrofolate:NAD+ oxidoreductase (1.5.1.15) | (6R)-5,10-methylenetetrahydrofolate(2-) + NAD(1-) <=> (6R)-5,10-methenyltetrahydrofolate + NADH(2-) | cytosol | 1.5.1.15 | KJE04732 | -
5.10-Methenyltetrahydrofolate 5-hydrolase (decyclizing) (3.5.4.9) | 10-formyltetrahydrofolate(2-) + H+ <=> water + (6R)-5,10-methenyltetrahydrofolate | cytosol | 3.5.4.9 | KJE05552 | -
5.6.7.8-tetrahydrofolate:NAD+ oxidoreductase (1.5.1.3) | NAD(1-) + (6S)-5,6,7,8-tetrahydrofolate <=> dihydrofolate(2-) + H+ + NADH(2-) | cytosol | 1.5.1.3 | KJE03602 | -
dihydrofolate:NAD+ oxidoreductase (1.5.1.3) | dihydrofolate(2-) + NAD(1-) <=> folate(2-) + H+ + NADH(2-) | mitochondrion | 1.5.1.3 | KJE03602 | -
5.10-Methenyltetrahydrofolate 5-hydrolase (decyclizing) (3.5.4.9) | 10-formyltetrahydrofolate(2-) + H+ <=> water + (6R)-5,10-methenyltetrahydrofolate | mitochondrion | 3.5.4.9 | KJE05552 | -

Genes: KJE04732, KJE02622, KJE02998, KJE03602, KJE05552